SRR9222218.asm1 (Gibbons-Lab/2021_microbiome_course_data): Amino acids and related molecules
Organism: an organism or community that the file does not name
17 reactions and 11 genes.
The model file names no subsystems; reactions are grouped by the subsystem or pathway that their identifiers have in BiGG, VMH, KEGG or MetaCyc, so a group may be only a fragment of its pathway.

1. Tetrahydrodipicolinate acetyltransferase (APATi), EC 2.3.1.-, 2.3.1.89
   Acetyl-CoA + H2O + 2,3,4,5-Tetrahydrodipicolinate <=> N Acetyl L 2 amino 6 oxopimelate + CoA  (cytosol)

2. Acetyl L L diaminopimelate aminotransferase (APTA1i)
   N Acetyl L 2 amino 6 oxopimelate + L-Glutamate => N6 Acetyl LL 2 6 diaminopimelate + 2-Oxoglutarate  (cytosol)
   Genes: k141_5_5

3. N6 acetyl LL 2 6 diaminoheptanedioate amidohydrolase (ADPDA)
   N6 Acetyl LL 2 6 diaminopimelate + H2O <=> LL-2,6-Diaminoheptanedioate + Acetate  (cytosol)

4. Histidinol phosphate transaminase (HSTPTr), EC 2.6.1.9
   L-Glutamate + 3-(Imidazol-4-yl)-2-oxopropyl phosphate <=> 2-Oxoglutarate + L-Histidinol phosphate  (cytosol)
   Genes: k141_180_21 or k141_180_23

5. Dihydroxy acid dehydratase  2 3 dihydroxy 3 methylpentanoate (DHAD3)
   (R)-2,3-Dihydroxy-3-methylpentanoate => R 2 Oxo 3 methylpentanoate + H2O  (cytosol)
   Genes: k141_64_8

6. Isoleucine dehydrogenase (ILEDHr), EC 1.4.1.20, 1.4.1.9
   H2O + L-Isoleucine + NAD+ <=> R 2 Oxo 3 methylpentanoate + H+ + NADH + Ammonium  (cytosol)

7. Imidazole glycerol 3 phosphate synthase (IG3PS_1), EC 2.4.2.-, 4.1.3.-
   L-Glutamine + 5-[(5-phospho-1-deoxyribulos-1-ylamino)methylideneamino]-1-(5-phosphoribosyl)imidazole-4-carboxamide => 5-Amino-1-(5-Phospho-D-ribosyl)imidazole-4-carboxamide + D-erythro-1-(Imidazol-4-yl)glycerol 3-phosphate + L-Glutamate + H+  (cytosol)
   Genes: k141_180_19 or (k141_180_19 and k141_180_21)

8. Imidazoleglycerol phosphate dehydratase (IGPDH_1), EC 4.2.1.19
   D-erythro-1-(Imidazol-4-yl)glycerol 3-phosphate => H2O + 3-(Imidazol-4-yl)-2-oxopropyl phosphate  (cytosol)
   Genes: k141_180_22

9. Ornithine transacetylase (ORNTAC_1), EC 2.3.1.35
   N2-Acetyl-L-ornithine + L-Glutamate <=> N-Acetyl-L-glutamate + L Ornithine  (cytosol)

10. Ornithine carbamoyltransferase (OCBT_1), EC 2.1.3.3
   Carbamoyl phosphate + L Ornithine <=> L-Citrulline + H+ + Phosphate  (cytosol)
   Genes: k141_6_8

11. L methionine S oxide reductase  trdrd (METSR_S1), EC 1.8.4.13, 1.8.4.14
   L Methionine S oxide + Reduced thioredoxin => H2O + L-Methionine + Oxidized thioredoxin  (cytosol)
   Genes: k141_134_9

12. L methionine R oxide  H2O2 (METSR_R2)
   Hydrogen peroxide + L-Methionine => H2O + L methionine R oxide  (cytosol)
   Genes: k141_134_9

13. L methionine R oxide reductase  trdrd (METSR_R1)
   L methionine R oxide + Reduced thioredoxin => H2O + L-Methionine + Oxidized thioredoxin  (cytosol)
   Genes: k141_134_9

14. Phosphoribosyl AMP cyclohydrolase (PRAMPC_1), EC 3.5.4.19
   H2O + 1-(5-Phosphoribosyl)-AMP => 1-(5-Phosphoribosyl)-5-[(5-phosphoribosylamino)methylideneamino]imidazole-4-carboxamide  (cytosol)
   Genes: k141_180_17

15. O succinylhomoserine lyase  methanethiol (SHSL3), EC 4.2.99.9
   Methanethiol + O-Succinyl-L-homoserine => H+ + L-Methionine + Succinate  (cytosol)
   Genes: k141_71_29

16. Tryptophanase  L cysteine (TRPAS1), EC 4.4.1.1, 4.4.1.28, 4.4.1.8
   L-Cysteine + H2O => Hydrogen sulfide + Ammonium + Pyruvate  (cytosol)
   Genes: k141_71_29

17. 2 keto 4 methylthiobutyrate transamination (UNK5)
   2-keto-4-methylthiobutyrate + L-Aspartate => L-Methionine + Oxaloacetate  (cytosol)
   Genes: k141_234_71

Genes: k141_5_5, k141_64_8, k141_180_21, k141_180_23, k141_180_19, k141_180_22, k141_134_9, k141_6_8, k141_180_17, k141_71_29, k141_234_71